Pyruvate metabolism in an organism or community that the file does not name
Subsystem of bin10.mdl (vicru93/Community-scale-metabolic-modelling-in-AD), a genome-scale metabolic model of an organism or community that the file does not name. It holds 5 reactions and 9 genes.
The model file names no subsystems; reactions are grouped by the subsystem or pathway that their identifiers have in BiGG, VMH, KEGG or MetaCyc, so a group may be only a fragment of its pathway.

1. (S)-Malate:NADP+ oxidoreductase(oxaloacetate-decarboxylating), EC 1.1.1.40
   NADP + L-Malate => NADPH + CO2 + Pyruvate  (cytosol)
   Genes: bin10.fa_assembly.RAST.CDS.1368 and bin10.fa_assembly.RAST.CDS.1368_mRNA

2. ATP:pyruvate,phosphate phosphotransferase, EC 2.7.9.1
   ATP + Phosphate + Pyruvate => PPi + AMP + Phosphoenolpyruvate + 2 H+  (cytosol)
   Genes: bin10.fa_assembly.RAST.CDS.1332 and bin10.fa_assembly.RAST.CDS.1332_mRNA

3. phosphate:oxaloacetate carboxy-lyase (adding phosphate;phosphoenolpyruvate-forming), EC 4.1.1.31
   H2O + CO2 + Phosphoenolpyruvate => Phosphate + Oxaloacetate + H+  (cytosol)

4. oxaloacetate carboxy-lyase (pyruvate-forming), EC 4.1.1.3, 4.1.1.112, 1.1.1.38, 1.1.1.40
   Oxaloacetate + H+ => CO2 + Pyruvate  (cytosol)
   Genes: bin10.fa_assembly.RAST.CDS.687 and bin10.fa_assembly.RAST.CDS.687_mRNA and bin10.fa_assembly.RAST.CDS.1986

5. Acetyl-CoA:formate C-acetyltransferase, EC 2.3.1.54
   CoA + Pyruvate => Acetyl-CoA + Formate  (cytosol)
   Genes: bin10.fa_assembly.RAST.CDS.1022 and bin10.fa_assembly.RAST.CDS.1022_mRNA

Genes: bin10.fa_assembly.RAST.CDS.687, bin10.fa_assembly.RAST.CDS.687_mRNA, bin10.fa_assembly.RAST.CDS.1986, bin10.fa_assembly.RAST.CDS.1332, bin10.fa_assembly.RAST.CDS.1332_mRNA, bin10.fa_assembly.RAST.CDS.1368, bin10.fa_assembly.RAST.CDS.1368_mRNA, bin10.fa_assembly.RAST.CDS.1022, bin10.fa_assembly.RAST.CDS.1022_mRNA